2702.169 (emmamglass/bacterialvaginosis_interactions): Terpenoid backbone biosynthesis
Organism: Gardnerella vaginalis
9 reactions and 7 genes.
The model file names no subsystems; reactions are grouped by the subsystem or pathway that their identifiers have in BiGG, VMH, KEGG or MetaCyc, so a group may be only a fragment of its pathway.
Identifiers like gvg:HMPREF0421_21108 are KEGG genes, often of other species, which seem to stand in for this genome's matching genes.

reaction | equation | compartment | EC | gene rule | PMID
Hydroxymethylglutaryl-Coa Reductase | 2 NAD + Mevalonic acid + CoA <=> 2 NADH + HMG-CoA + 2 H+ | cytosol | 1.1.1.88 | gvg:HMPREF0421_21108 | -
Atp:(R)-5-Diphosphomevalonate Carboxy-Lyase (Adding Atp; Isopentenyl-Diphosphate-Forming) | 5-diphosphomevalonate + ATP => Isopentenyldiphosphate + ADP + Phosphate + CO2 | cytosol | 4.1.1.33 | gvh:HMPREF9231_0384 | -
Di-Trans,Poly-Cis-Decaprenyl-Diphosphate:Isopentenyl-Diphosphate | 7 Isopentenyldiphosphate + trans,trans,cis-Geranylgeranyl diphosphate => 7 PPi + Bactoprenyl diphosphate + 7 H+ | cytosol | 2.5.1.31 | gvg:HMPREF0421_20508 | -
Isopentenylpyrophosphate Isomerase | Isopentenyldiphosphate <=> DMAPP | cytosol | 5.3.3.2 | gvg:HMPREF0421_21151 or piv:NCTC13079_01562 | -
(2E,6E)-farnesyl diphosphate synthetase | Isopentenyldiphosphate + DMAPP => PPi + H+ + Geranyldiphosphate | cytosol | 2.5.1.1 | gvg:HMPREF0421_20604 | -
(2E,6E)-farnesyl diphosphate synthase | Geranyldiphosphate + Isopentenyldiphosphate => Farnesyldiphosphate + PPi + H+ | cytosol | 2.5.1.10 | gvg:HMPREF0421_20604 | -
Trans,Trans-Farnesyl-Diphosphate:Isopentenyl-Diphosphate Farnesyltranstransferase | Isopentenyldiphosphate + Farnesyldiphosphate => Geranylgeranyl diphosphate + PPi + H+ | cytosol | 2.5.1.29 | gvg:HMPREF0421_20604 | -
(E)-4-hydroxy-3-methylbut-2-en-1-yl diphosphate reductase | 1-Hydroxy-2-methyl-2-butenyl 4-diphosphate + NADH + H+ => DMAPP + H2O + NAD | cytosol | 1.17.1.2 | tfr:BR63_04245 | -
(E)-4-hydroxy-3-methylbut-2-en-1-yl diphosphate reductase | NADPH + H+ + 1-Hydroxy-2-methyl-2-butenyl 4-diphosphate => H2O + NADP + Isopentenyldiphosphate | cytosol | 1.17.1.2 | tfr:BR63_04245 | -